Exchange and demand reactions in an organism or community that the file does not name
Subsystem of bin16.mdl (vicru93/Community-scale-metabolic-modelling-in-AD), a genome-scale metabolic model of an organism or community that the file does not name. It holds 85 reactions.

Boundary reactions, extracellular space, both ways: S-Adenosyl-L-methionine; Ala-His; Maltose; ala-L-glu-L; Succinate; L-Glutamate; Gly-Phe; gly-glu-L; Cd2+; Tetrathionate; Ca2+; Ala-Gln; Na+; Gly-Gln; K+; D-Lactate; Nicotinamide; Gly-Leu; Cu2+; AMP; Fe2+; Glycerol-3-phosphate; gly-asn-L; CO2; chromate; Pyruvate; Ethanol; 4-Hydroxybenzoate; L-alanylglycine; Riboflavin; H2; 5-Methylthio-D-ribose; Citrate; Sulfite; Pb; GSH; D-Glucose; ABEE; L-Aspartate; L-Glutamine; ala-L-Thr-L; Cys-Gly; H2S; Phosphate; H2O; H+; ala-L-asp-L; Ala-Leu; Enterobactin; H2S2O3; Acetaldehyde; Mn2+; Fumarate; Co2+; NH3; Glycolaldehyde; L-Threonine; met-L-ala-L; Thiamin; L-Methionine; Uracil; Gly-Cys; L-Tryptophan; Gly-Tyr; Formate; Methanol; Hg2+; Gly-Met; (R)-1,2-Propanediol; gly-asp-L; n-Butanol; Zn2+; gly-pro-L; Fe-enterochlin; fe3; Mg; Spermidine; Cl-; L-Malate; Acetate; Putrescine; CoA; Nitrite.
Boundary reactions, cytosol, leaves the system: Biomass; glycogen(n-1).